AGORA2 Streptococcus agalactiae FSL C1 494: Histidine metabolism
Organism: Streptococcus agalactiae FSL C1 494
12 reactions and 5 genes.

reaction | equation | compartment | EC | gene rule | PMID
ATPPRT: ATP phosphoribosyltransferase | ATP + 5-Phospho-alpha-D-ribose 1-diphosphate -> Diphosphate + 1-(5-Phosphoribosyl)-ATP | cytosol | 2.4.2.17 | - | -
PRATPP: phosphoribosyl-ATP pyrophosphatase | H2O + 1-(5-Phosphoribosyl)-ATP -> H+ + Diphosphate + 1-(5-Phosphoribosyl)-AMP | cytosol | 3.6.1.31 | - | -
PRAMPC: phosphoribosyl-AMP cyclohydrolase | H2O + 1-(5-Phosphoribosyl)-AMP -> 1-(5-Phosphoribosyl)-5-[(5-phosphoribosylamino)methylideneamino]imidazole-4-carboxamide | cytosol | 3.5.4.19 | - | -
PRMICI: 1-(5-phosphoribosyl)-5-[(5-phosphoribosylamino)methylideneamino)imidazole-4-carboxamide isomerase | 1-(5-Phosphoribosyl)-5-[(5-phosphoribosylamino)methylideneamino]imidazole-4-carboxamide <-> 5-[(5-phospho-1-deoxyribulos-1-ylamino)methylideneamino]-1-(5-phosphoribosyl)imidazole-4-carboxamide | cytosol | 5.3.1.16 | - | -
IG3PS: Imidazole-glycerol-3-phosphate synthase | L-glutamine + 5-[(5-phospho-1-deoxyribulos-1-ylamino)methylideneamino]-1-(5-phosphoribosyl)imidazole-4-carboxamide -> 5-Amino-1-(5-Phospho-D-ribosyl)imidazole-4-carboxamide + D-erythro-1-(Imidazol-4-yl)glycerol 3-phosphate + L-glutamate + H+ | cytosol | 2.4.2.- | - | -
IGPDH: imidazoleglycerol-phosphate dehydratase | D-erythro-1-(Imidazol-4-yl)glycerol 3-phosphate -> H2O + 3-(Imidazol-4-yl)-2-oxopropyl phosphate | cytosol | 4.2.1.19 | - | -
HSTPTr: Histidinol-phosphate aminotransferase (EC 2.6.1.9) | 2-Oxoglutarate + L-Histidinol phosphate <-> L-glutamate + 3-(Imidazol-4-yl)-2-oxopropyl phosphate | cytosol | 2.6.1.9 | - | -
FGLU: formimidoylglutamase | N-Formimidoyl-L-glutamate + H2O + H+ -> Formamide + L-glutamate | cytosol | 3.5.3.8 | SAG0024_RS121125 | -
HISTP: histidinol-phosphatase | H2O + L-Histidinol phosphate -> L-Histidinol + phosphate | cytosol | 3.1.3.15 | 1154783.3.91_11.peg | -
HISTD: histidinol dehydrogenase | H2O + L-Histidinol + 2 NAD+ -> 3 H+ + L-histidine + 2 NADH | cytosol | 1.1.1.23 | - | -
HISDC: Histidine Decarboxylase | H+ + L-histidine -> CO2 + Histamine | cytosol | 4.1.1.22, 4.1.1.28 | SAG0024_RS113000 or WP_000019272.1 | -
NFASPAH: N-Formyl-L-aspartate amidohydrolase | H2O + N-Formyl-L-aspartate <-> L-aspartate + Formate | cytosol | - | SAG0024_RS117510 | -

Genes: SAG0024_RS121125, SAG0024_RS113000, WP_000019272.1, 1154783.3.91_11.peg, SAG0024_RS117510